AGORA2 Helicobacter pylori Hp M5: Purine catabolism
Organism: Helicobacter pylori Hp M5
10 reactions and 10 genes.
Reactions are grouped by the subsystem they have in other AGORA2 strains.

reaction | equation | compartment | EC | gene rule | PMID
5-Hydroxyisourate amidohydrolase | 5-Hydroxyisourate + H2O <-> 5-Hydroxy-2-oxo-4-ureido-2,5-dihydro-1H-imidazole-5-carboxylate + H+ | cytoplasm | - | WP_000924905.1 or AYS29_RS02350 or AYS29_RS04285 | -
Purine nucleoside:orthophosphate ribosyltransferase | Nebularine + phosphate <-> Purine + alpha-D-Ribose 1-phosphate | cytoplasm | - | WP_000725468.1 or WP_000187718.1 | -
Purine-Nucleoside Phosphorylase (Guanosine) | Guanosine + phosphate <-> Guanine + alpha-D-Ribose 1-phosphate | cytoplasm | 2.4.2.1, 2.4.2.15 | AYS29_RS06650 or WP_000187718.1 or WP_000725468.1 or WP_000405975.1 | -
Purine-Nucleoside Phosphorylase (Deoxyguanosine) | Deoxyguanosine + phosphate <-> 2-Deoxy-D-ribose 1-phosphate + Guanine | cytoplasm | 2.4.2.1, 2.4.2.4 | AYS29_RS06650 or WP_000725468.1 or WP_000187718.1 | -
Purine-Nucleoside Phosphorylase (Deoxyadenosine) | 2-deoxyadenosine + phosphate <-> 2-Deoxy-D-ribose 1-phosphate + Adenine | cytoplasm | 2.4.2.1 | AYS29_RS06650 or WP_000725468.1 or WP_000187718.1 | -
Purine-Nucleoside Phosphorylase (Deoxyinosine) | Deoxyinosine + phosphate <-> 2-Deoxy-D-ribose 1-phosphate + Hypoxanthine | cytoplasm | 2.4.2.1, 2.4.2.4 | AYS29_RS06650 or WP_000187718.1 or WP_000725468.1 | -
Purine-Nucleoside Phosphorylase (Inosine) | Inosine + phosphate <-> Hypoxanthine + alpha-D-Ribose 1-phosphate | cytoplasm | 2.4.2.1, 2.4.2.15 | AYS29_RS06650 or WP_000725468.1 or WP_000187718.1 or WP_000405975.1 | -
5-Ureido-4-imidazole carboxylate hydrolase | 5-Ureido-4-imidazole carboxylate + H2O + 2 H+ <-> 4-Amino-5-imidazolecarboxylic acid + CO2 + Ammonium | cytoplasm | - | AYS29_RS01305 or WP_000827194.1 | -
Ureidoglycine aminohydrolase | H2O + Ureidoglycine <-> Ammonium + (-)-Ureidoglycolate | cytoplasm | 3.5.3.26 | WP_000827194.1 or AYS29_RS01305 | -
Xanthine phosphoribosyltransferase, reversible | Diphosphate + Xanthosine 5-phosphate <-> 5-Phospho-alpha-D-ribose 1-diphosphate + Xanthine | cytoplasm | 2.4.2.22, 2.4.2.8 | AYS29_RS05050 | -